A KEGG organism pathway
Organism: Marinobacter nauticus VT8 (Prokaryotes > Bacteria > other Gammaproteobacteria > Marinobacter)
The steps and any description are KEGG's general ones. This genome's genes are matched to them by orthology.

[Reactions]
- L-Glutamate => L-Glutamyl 5-phosphate. ATP + L-Glutamate <=> ADP + L-Glutamyl 5-phosphate (R00239, EC 2.7.2.11). Catalysed by glutamate 5-kinase: Maqu_0858.
- L-Glutamyl 5-phosphate => L-Glutamate 5-semialdehyde. L-Glutamate 5-semialdehyde + Orthophosphate + NADP+ <=> L-Glutamyl 5-phosphate + NADPH + H+ (R03313, EC 1.2.1.41). Catalysed by glutamate-5-semialdehyde dehydrogenase: Maqu_2417.

Name of this pathway: Carbapenem biosynthesis - Marinobacter nauticus VT8
KEGG pathway maq00332
Class: Metabolism > Biosynthesis of other secondary metabolites
